Lysine degradation in Dickeya dadantii (strain Ech703)
Subsystem of Path2Models BMID000000141100, a genome-scale metabolic model of Dickeya dadantii (strain Ech703). It holds 13 reactions and 14 genes.
The model assigns no subsystems; reactions are grouped by the KEGG pathway of their KEGG reaction, so a group may be only a fragment of its pathway. Arrows are two-way because the pipeline did not curate directions.

reaction | equation | compartment | EC | gene rule | PMID
(S)-3-Hydroxybutanoyl-CoA:NAD+ oxidoreductase | H(+) + NADH(2-) + acetoacetyl-CoA(4-) ⇌ (S)-3-hydroxybutanoyl-CoA(4-) + NAD(+) | intracellular | 1.1.1.157, 1.1.1.211, 1.1.1.35 | Dd703_2597 or Dd703_3747 | -
(S)-3-Hydroxybutanoyl-CoA hydro-lyase | H2O + crotonoyl-CoA(4-) ⇌ (S)-3-hydroxybutanoyl-CoA(4-) | intracellular | 4.2.1.-, 4.2.1.116, 4.2.1.17, 4.2.1.55 | Dd703_2597 or Dd703_3747 or MetaCyc_GHJU_1401_MONOMER | -
Butanoyl-CoA:(acceptor) 2,3-oxidoreductase | H(+) + NADH(2-) + crotonoyl-CoA(4-) ⇌ butanoyl-CoA + NAD(+) | intracellular | 1.3.1.44, 1.3.8.1, 1.3.99.2 | Dd703_0923 or Dd703_3095 | -
L-erythro-3,5-diaminohexanoate:NAD+ oxidoreductase (deaminating) | H(+) + NADH(2-) + NH4(+) + (5S)-5-amino-3-oxohexanoic acid zwitterion ⇌ (3S,5S)-3,5-diammoniohexanoate + H2O + NAD(+) | intracellular | 1.4.1.11, 1.4.1.- | - | -
(3S)-3,6-Diaminohexanoate 5,6-aminomutase | (3S)-3,6-diammoniohexanoate ⇌ (3S,5S)-3,5-diammoniohexanoate | intracellular | 5.4.3.3 | - | -
Acetyl-CoA:acetyl-CoA C-acetyltransferase | CoA + acetoacetyl-CoA(4-) ⇌ 2 acetyl-CoA(4-) | intracellular | 2.3.1.16, 2.3.1.9 | Dd703_1373 or Dd703_1378 | -
Acetyl-CoA:N6-hydroxy-L-lysine 6-acetyltransferase | CoA + N(6)-acetyl-N(6)-hydroxy-L-lysine zwitterion ⇌ acetyl-CoA(4-) + N(6)-hydroxy-L-lysine zwitterion | intracellular | 2.3.1.102 | - | -
L-lysine,NADPH:oxygen oxidoreductase (6-hydroxylating) | H2O + N(6)-hydroxy-L-lysine zwitterion + NADP(+) ⇌ dioxygen + NADPH + L-lysinium(1+) | intracellular | 1.14.13.59 | Dd703_3091 or MetaCyc_GHJU_3153_MONOMER | -
L-Lysine 2,3-aminomutase | L-lysinium(1+) ⇌ (3S)-3,6-diammoniohexanoate | intracellular | 5.4.3.2 | MetaCyc_GHJU_475_MONOMER | -
D-Lysine:2-oxocarboxylate aminotransferase | a 2-oxocarboxylate + D-lysinium(1+) ⇌ a D-amino acid + 6-amino-2-oxohexanoic acid zwitterion | intracellular | 2.6.1.21 | Dd703_1218 or Dd703_1465 | -
2-Oxoadipate:lipoamde 2-oxidoreductase(decarboxylating and acceptor-succinylating) | 2 H(+) + 2-oxoadipate(2-) + Enzyme N6-(lipoyl)lysine ⇌ CO(2) + [Dihydrolipoyllysine-residue succinyltransferase] S-glutaryldihydrolipoyllysine | intracellular | 1.2.4.2 | Dd703_1144 | -
Glutaryl-CoA:dihydrolipoamide S-succinyltransferase | dihydrolipoylprotein + glutaryl-CoA(5-) ⇌ CoA + [Dihydrolipoyllysine-residue succinyltransferase] S-glutaryldihydrolipoyllysine | intracellular | 2.3.1.61 | Dd703_1145 | -
L-3-Aminobutyryl-CoA ammonia-lyase | NH4(+) + crotonoyl-CoA(4-) ⇌ L-3-aminobutanoyl-CoA(3-) | intracellular | 4.3.1.14 | - | -

Genes: Dd703_2597, Dd703_3747, MetaCyc_GHJU_1401_MONOMER, Dd703_1373, Dd703_1378, Dd703_1218, Dd703_1465, Dd703_1144, Dd703_3091, MetaCyc_GHJU_3153_MONOMER, Dd703_1145, Dd703_0923, Dd703_3095, MetaCyc_GHJU_475_MONOMER